One subsystem of Pseudomonas_aeruginosa_M55212_SEED_model (liaochen1988/Source_code_for_Pseudomonas_Metabolomics_Paper), a genome-scale metabolic model of Pseudomonas aeruginosa: 35 reactions and 48 genes.
The model file names no subsystems; reactions are grouped by the subsystem or pathway that their identifiers have in BiGG, VMH, KEGG or MetaCyc, so a group may be only a fragment of its pathway.

reaction | equation | compartment | EC | gene rule | PMID
trans-4-Hydroxy-L-proline 2-epimerase | trans-4-Hydroxy-L-proline ⇌ cis-4-Hydroxy-D-proline | cytosol_0 | 5.1.1.8 | fig|287.6624.peg.4024 | -
cis-4-Hydroxy-D-proline:oxygen oxidoreductase (deaminating) | O2 + cis-4-Hydroxy-D-proline → H2O2 + H+ + 1-Pyrroline-4-hydroxy-2-carboxylate | cytosol_0 | 1.4.3.3 | fig|287.6624.peg.4023 | -
Creatinine iminohydrolase | H2O + H+ + Creatinine ⇌ NH3 + N-Methylhydantoin | cytosol_0 | 3.5.4.1, 3.5.4.21 | fig|287.6624.peg.955 or fig|287.6624.peg.948 | -
1-Pyrroline-4-hydroxy-2-carboxylate aminohydrolase (decyclizing) | NH3 + 2,5-Dioxopentanoate → H2O + H+ + 1-Pyrroline-4-hydroxy-2-carboxylate | cytosol_0 | 3.5.4.22 | fig|287.6624.peg.4009 or fig|287.6624.peg.946 | -
gamma-glutamyl-gamma aminobutyric acid dehydrogenase | H2O + NADP + gamma-glutamyl-gamma-butyraldehyde → NADPH + 2 H+ + gamma-Glutamyl-GABA | cytosol_0 | 1.2.1.- | fig|287.6624.peg.2053 | -
L-Arginine iminohydrolase | H2O + L-Arginine → NH3 + Citrulline | cytosol_0 | 3.5.3.6 | (fig|287.6624.peg.992 or fig|287.6624.peg.6599) or (fig|287.6624.peg.992 or fig|287.6624.peg.6599) | -
4-Guanidinobutanamide amidohydrolase | H2O + 4-Guanidinobutanamide → NH3 + 4-Guanidinobutanoate | cytosol_0 | 3.5.1.4 | fig|287.6624.peg.1303 or fig|287.6624.peg.1512 or fig|287.6624.peg.1732 | -
4-Guanidinobutanoate amidinohydrolase | H2O + 4-Guanidinobutanoate ⇌ Urea + GABA | cytosol_0 | 3.5.3.7 | fig|287.6624.peg.472 | -
L Arginine 4 aminobutanoate amidinotransferase | L-Arginine + GABA ⇌ Ornithine + 4-Guanidinobutanoate | cytosol_0 | 2.1.4.1 | fig|287.6624.peg.2433 | -
N2-Acetyl-L-ornithine:L-glutamate N-acetyltransferase | L-Glutamate + N-Acetylornithine ⇌ Ornithine + N-Acetyl-L-glutamate | cytosol_0 | 2.3.1.35 | fig|287.6624.peg.3139 | -
L ornithine carboxy lyase putrescine forming | Ornithine + H+ → CO2 + Putrescine | cytosol_0 | 4.1.1.17 | fig|287.6624.peg.6711 | -
L ornithine ammonia lyase cyclizing L proline forming | Ornithine ⇌ NH3 + L-Proline | cytosol_0 | 4.3.1.12 | fig|287.6624.peg.1235 or fig|287.6624.peg.6207 | -
L-Proline:NADP+ 5-oxidoreductase | NADP + L-Proline ⇌ NADPH + 2 H+ + 1-Pyrroline-5-carboxylate | cytosol_0 | 1.5.1.2 | fig|287.6624.peg.426 | -
L-Proline:NAD+ 5-oxidoreductase | NAD + L-Proline ⇌ NADH + 2 H+ + 1-Pyrroline-5-carboxylate | cytosol_0 | 1.5.1.2 | fig|287.6624.peg.426 | -
proline racemase | L-Proline ⇌ D-Proline | cytosol_0 | 5.1.1.4 | fig|287.6624.peg.4024 | -
D-Proline:oxygen oxidoreductase (deaminating) | O2 + D-Proline → H2O2 + H+ + 1-Pyrroline-2-carboxylate | cytosol_0 | 1.4.3.3 | fig|287.6624.peg.4023 | -
N2-Acetyl-L-ornithine amidohydrolase | H2O + N-Acetylornithine ⇌ Acetate + Ornithine | cytosol_0 | 3.5.1.14, 3.5.1.16 | fig|287.6624.peg.4392 | -
Carbamoyl-phosphate:L-ornithine carbamoyltransferase | Ornithine + Carbamoylphosphate → Phosphate + H+ + Citrulline | cytosol_0 | 2.1.3.3 | fig|287.6624.peg.6600 or fig|287.6624.peg.1577 | -
L arginine carboxy lyase agmatine forming | L-Arginine + H+ → CO2 + Agmatine | cytosol_0 | 4.1.1.19 | fig|287.6624.peg.6135 | -
Agmatine iminohydrolase | H2O + Agmatine → NH3 + N-Carbamoylputrescine | cytosol_0 | 3.5.3.12 | fig|287.6624.peg.319 | -
carbamoyl-phosphate:N2-acetyl-L-ornithine carbamoyltransferase | Carbamoylphosphate + N-Acetylornithine → Phosphate + H+ + N-Acetyl-L-citrulline | cytosol_0 | 2.1.3.9 | fig|287.6624.peg.591 | -
4-Aminobutyraldehyde:NAD+ oxidoreductase | H2O + NADP + 4-Aminobutanal → NADPH + 2 H+ + GABA | cytosol_0 | 1.2.1.3 | fig|287.6624.peg.6777 or fig|287.6624.peg.1044 or fig|287.6624.peg.397 or fig|287.6624.peg.4761 or fig|287.6624.peg.801 or fig|287.6624.peg.4910 or fig|287.6624.peg.243 | -
4-aminobutanal:NAD+ 1-oxidoreductase | H2O + NAD + 4-Aminobutanal → NADH + 2 H+ + GABA | cytosol_0 | 1.2.1.-, 1.2.1.19, 1.2.1.3 | (fig|287.6624.peg.397 or fig|287.6624.peg.4761 or fig|287.6624.peg.801 or fig|287.6624.peg.1044 or fig|287.6624.peg.6777 or fig|287.6624.peg.243 or fig|287.6624.peg.4910) or fig|287.6624.peg.5052 or fig|287.6624.peg.2053 | -
rxn05126 | H2O + NAD + gamma-glutamyl-gamma-butyraldehyde → NADH + 2 H+ + gamma-Glutamyl-GABA | cytosol_0 | 1.2.1.- | fig|287.6624.peg.2053 | -
N2-succinyl-L-arginine iminohydrolase (decarboxylating) | 2 H2O + 2 H+ + N2-Succinyl-L-arginine → CO2 + 2 NH3 + N2-Succinyl-L-ornithine | cytosol_0 | 2.6.1.69, 3.5.3.23 | fig|287.6624.peg.3632 or (fig|287.6624.peg.992 or fig|287.6624.peg.6599) | -
N2-succinyl-L-ornithine:2-oxoglutarate 5-aminotransferase | 2-Oxoglutarate + N2-Succinyl-L-ornithine ⇌ L-Glutamate + N-Succinyl-L-glutamate 5-semialdehyde | cytosol_0 | 2.6.1.13, 2.6.1.81 | fig|287.6624.peg.3628 | -
ATP:L-glutamate 5-phosphotransferase | ATP + L-Glutamate ⇌ ADP + L-Glutamyl 5-phosphate | cytosol_0 | 2.7.2.11 | fig|287.6624.peg.5841 | -
L glutamate 5 semialdehyde NADP 5 oxidoreductase phosphorylating | NADPH + H+ + L-Glutamyl 5-phosphate → NADP + Phosphate + L-Glutamate5-semialdehyde | cytosol_0 | 1.2.1.41 | fig|287.6624.peg.1059 | -
L-glutamate 5-semialdehyde dehydratase (spontaneous) | L-Glutamate5-semialdehyde → H2O + H+ + 1-Pyrroline-5-carboxylate | cytosol_0 | - | unknown gene | -
L-Glutamate 5-semialdehyde:NAD+ oxidoreductase | H2O + NAD + L-Glutamate5-semialdehyde → NADH + L-Glutamate + 2 H+ | cytosol_0 | 1.2.1.88, 1.5.1.12 | fig|287.6624.peg.3480 | -
Acetyl-CoA:L-glutamate N-acetyltransferase | Acetyl-CoA + L-Glutamate → CoA + H+ + N-Acetyl-L-glutamate | cytosol_0 | 2.3.1.1 | fig|287.6624.peg.6633 or fig|287.6624.peg.3139 | -
N-succinyl-L-glutamate amidohydrolase | H2O + N-Succinyl-L-glutamate ⇌ L-Glutamate + Succinate | cytosol_0 | 3.5.1.96 | fig|287.6624.peg.3634 or fig|287.6624.peg.3634 | -
N-succinyl-L-glutamate 5-semialdehyde:NAD+ oxidoreductase | H2O + NAD + N-Succinyl-L-glutamate 5-semialdehyde → NADH + 2 H+ + N-Succinyl-L-glutamate | cytosol_0 | 1.2.1.-, 1.2.1.71 | fig|287.6624.peg.3631 | -
N acetyl L glutamate 5 semialdehyde NADP 5 oxidoreductase phosphrylating | NADPH + H+ + n-acetylglutamyl-phosphate → NADP + Phosphate + 2-Acetamido-5-oxopentanoate | cytosol_0 | 1.2.1.38 | fig|287.6624.peg.692 | -
Urea-1-carboxylate amidohydrolase | H2O + 3 H+ + Allophanate → 2 CO2 + 2 NH3 | cytosol_0 | 3.5.1.54 | (fig|287.6624.peg.3027 or fig|287.6624.peg.4893 or fig|287.6624.peg.533) and (fig|287.6624.peg.534 or fig|287.6624.peg.3028 or fig|287.6624.peg.4892) | -

Genes: fig|287.6624.peg.4024, fig|287.6624.peg.3628, fig|287.6624.peg.5841, fig|287.6624.peg.6633, fig|287.6624.peg.3139, fig|287.6624.peg.955, fig|287.6624.peg.948, fig|287.6624.peg.6711, fig|287.6624.peg.4009, fig|287.6624.peg.946, fig|287.6624.peg.2053, fig|287.6624.peg.992, fig|287.6624.peg.6599, fig|287.6624.peg.1235, fig|287.6624.peg.6207, fig|287.6624.peg.4023, fig|287.6624.peg.1303, fig|287.6624.peg.1512, fig|287.6624.peg.1732, fig|287.6624.peg.6135, fig|287.6624.peg.472, fig|287.6624.peg.426, fig|287.6624.peg.591, fig|287.6624.peg.3631, fig|287.6624.peg.4392, fig|287.6624.peg.2433, fig|287.6624.peg.3634, fig|287.6624.peg.6777, fig|287.6624.peg.1044, fig|287.6624.peg.397, fig|287.6624.peg.4761, fig|287.6624.peg.801, fig|287.6624.peg.4910, fig|287.6624.peg.243, fig|287.6624.peg.5052, fig|287.6624.peg.3632, fig|287.6624.peg.1059, fig|287.6624.peg.692, fig|287.6624.peg.3480, fig|287.6624.peg.3027, fig|287.6624.peg.4893, fig|287.6624.peg.533, fig|287.6624.peg.534, fig|287.6624.peg.3028, fig|287.6624.peg.4892, fig|287.6624.peg.319, fig|287.6624.peg.6600, fig|287.6624.peg.1577

Subsystem: Arginine and proline metabolism